One subsystem of Lactobacillus rhamnosus strain Lrh19 (Tjmoutinho/Lactobacillus), a genome-scale metabolic model of Lacticaseibacillus rhamnosus: 18 reactions and 27 genes.
The model file names no subsystems; reactions are grouped by the subsystem or pathway that their identifiers have in BiGG, VMH, KEGG or MetaCyc, so a group may be only a fragment of its pathway.

reaction | equation | compartment | EC | gene rule | PMID
beta-D-Glucose:NAD+ 1-oxoreductase | NAD + beta-D-Glucose ⇌ NADH + H+ + Gluconolactone | cytosol | 1.1.1.118, 1.1.1.47 | 47715_._146_._peg_._616 or 47715_._146_._peg_._616 | -
beta-D-Glucose:NADP+ 1-oxoreductase | NADP + beta-D-Glucose ⇌ NADPH + H+ + Gluconolactone | cytosol | 1.1.1.119, 1.1.1.47 | 47715_._146_._peg_._616 or 47715_._146_._peg_._616 | -
ATP:D-ribose 5-phosphotransferase | ATP + D-Ribose ⇌ ADP + H+ + ribose-5-phosphate | cytosol | 2.7.1.15 | 47715_._146_._peg_._823 | -
ATP:D-ribose-5-phosphate diphosphotransferase | ATP + ribose-5-phosphate ⇌ AMP + H+ + PRPP | cytosol | 2.7.6.1 | 47715_._146_._peg_._1706 or 47715_._146_._peg_._950 | -
D-Ribose 1,5-phosphomutase | Ribose 1-phosphate ⇌ ribose-5-phosphate | cytosol | 5.4.2.2, 5.4.2.7 | (47715_._146_._peg_._1383 or 47715_._146_._peg_._881) or 47715_._146_._peg_._642 | -
ATP:2-dehydro-3-deoxy-D-gluconate 6-phosphotransferase | ATP + 2-keto-3-deoxygluconate ⇌ ADP + H+ + 2-Keto-3-deoxy-6-phosphogluconate | cytosol | 2.7.1.178, 2.7.1.45 | 47715_._146_._peg_._2466 or 47715_._146_._peg_._832 | -
2-dehydro-3-deoxy-D-gluconate-6-phosphate D-glyceraldehyde-3-phosphate-lyase | 2-Keto-3-deoxy-6-phosphogluconate ⇌ Pyruvate + Glyceraldehyde3-phosphate | cytosol | 4.1.2.-, 4.1.2.14 | (47715_._146_._peg_._163 or 47715_._146_._peg_._164 or 47715_._146_._peg_._204 or 47715_._146_._peg_._299 or 47715_._146_._peg_._307) and (47715_._146_._peg_._164 or 47715_._146_._peg_._204 or 47715_._146_._peg_._299) | -
sedoheptulose-7-phosphate:D-glyceraldehyde-3-phosphate glyceronetransferase | Glyceraldehyde3-phosphate + Sedoheptulose7-phosphate ⇌ D-fructose-6-phosphate + D-Erythrose4-phosphate | cytosol | 2.2.1.2 | 47715_._146_._peg_._134 | -
2-deoxy-D-ribose-5-phosphate acetaldehyde-lyase (D-glyceraldehyde-3-phosphate-forming) | deoxyribose-5-phosphate ⇌ Acetaldehyde + Glyceraldehyde3-phosphate | cytosol | 4.1.2.4 | 47715_._146_._peg_._260 or 47715_._146_._peg_._882 | -
ATP:(R)-glycerate 2-phosphotransferase | ATP + Glycerate ⇌ ADP + H+ + 2-Phospho-D-glycerate | cytosol | 2.7.1.-, 2.7.1.165, 2.7.1.31 | 47715_._146_._peg_._1556 | -
2-Deoxy-D-ribose 1-phosphate 1,5-phosphomutase | deoxyribose-1-phosphate ⇌ deoxyribose-5-phosphate | cytosol | 5.4.2.7 | 47715_._146_._peg_._1383 or 47715_._146_._peg_._881 | -
Deoxyribokinase | ADP + H+ + deoxyribose-5-phosphate ⇌ ATP + Thyminose | cytosol | 2.7.1.15 | 47715_._146_._peg_._823 | -
ATP:D-Gluconate 6-phosphotransferase | ATP + GLCN ⇌ ADP + H+ + 6-Phospho-D-gluconate | cytosol | 2.7.1.12 | 47715_._146_._peg_._1498 or 47715_._146_._peg_._1498 | -
6-Phospho-D-gluconate:NADP+ 2-oxidoreductase (decarboxylating) | NADP + 6-Phospho-D-gluconate → NADPH + CO2 + D-Ribulose5-phosphate | cytosol | 1.1.1.351, 1.1.1.44 | 47715_._146_._peg_._1497 or 47715_._146_._peg_._1903 | -
D-Ribulose-5-phosphate 3-epimerase | D-Ribulose5-phosphate ⇌ D-Xylulose5-phosphate | cytosol | 5.1.3.1 | 47715_._146_._peg_._2158 or (47715_._146_._peg_._347 or 47715_._146_._peg_._462) | -
D-Xylulose 5-phosphate D-glyceraldehyde-3-phosphate-lyase (adding phosphate; acetyl-phosphate-forming) | Phosphate + D-Xylulose5-phosphate → H2O + Glyceraldehyde3-phosphate + Acetylphosphate | cytosol | 4.1.2.22, 4.1.2.9 | 47715_._146_._peg_._440 | -
beta-D-Glucose-6-phosphate:NADP+ 1-oxoreductase | NADP + beta-D-Glucose 6-phosphate ⇌ NADPH + H+ + 6-phospho-D-glucono-1-5-lactone | cytosol | 1.1.1.49 | 47715_._146_._peg_._1632 | -
6-Phospho-D-glucono-1,5-lactone lactonohydrolase | H2O + 6-phospho-D-glucono-1-5-lactone → H+ + 6-Phospho-D-gluconate | cytosol | 3.1.1.31 | 47715_._146_._peg_._1167 | -

Subsystem: Pentose phosphate pathway